# Bacterial chemotaxis - Escherichia coli ATCC 8739
KEGG pathway ecl02030
Organism: Escherichia coli ATCC 8739 (Prokaryotes > Bacteria > Enterobacteria > Escherichia)
Projected from a reference pathway through KEGG orthologs, so not all of it need apply to this organism.
Class: Cellular Processes > Cell motility

## Interactions and regulation (reference wiring, genes placed by orthology)
  EcolC_1744 [cheA] activates EcolC_1750 [cheY] and EcolC_1749 [cheB] by phosphorylation.
  EcolC_1749 [cheB] activates and inhibits EcolC_3700 [tsr] group (EcolC_3700 [tsr], EcolC_1746 [tar], EcolC_2238 [trg], EcolC_1747 [tap]) and EcolC_0628 [aer] by demethylation.
  EcolC_0628 [aer] activates the complex of EcolC_1745 [cheW] + EcolC_1744 [cheA].
  EcolC_3700 [tsr] group activates the complex of EcolC_1745 [cheW] + EcolC_1744 [cheA].
  EcolC_1750 [cheY] acts indirectly on the complex of EcolC_1696 [fliN]/EcolC_3386 [fliN] + EcolC_1697 [fliM]/EcolC_3385 [fliM] + EcolC_1703 [fliG]/EcolC_3381 [fliG].
  The complex of EcolC_1696 [fliN]/EcolC_3386 [fliN] + EcolC_1697 [fliM]/EcolC_3385 [fliM] + EcolC_1703 [fliG]/EcolC_3381 [fliG] acts indirectly on the complex of EcolC_1742 [motA]/EcolC_3351 [motA] + EcolC_1743 [motB]/EcolC_3350 [motB].
  EcolC_1748 [cheR] activates and inhibits EcolC_3700 [tsr] group and EcolC_0628 [aer] by methylation.
  EcolC_1751 [cheZ] inhibits EcolC_1750 [cheY] by dephosphorylation.
  EcolC_1696 [fliN]/EcolC_3386 [fliN] inhibits EcolC_1750 [cheY] by dephosphorylation.
  Maltose activates EcolC_3995 [malE].
  EcolC_3995 [malE] activates EcolC_1746 [tar].
  EcolC_1746 [tar] activates the complex of EcolC_1745 [cheW] + EcolC_1744 [cheA].
  D-Ribose activates EcolC_4243 [rbsB].
  EcolC_4243 [rbsB] activates EcolC_2238 [trg].
  EcolC_2238 [trg] activates the complex of EcolC_1745 [cheW] + EcolC_1744 [cheA].
  D-Galactose activates EcolC_1498 [mglB].
  EcolC_1498 [mglB] activates EcolC_2238 [trg].
  Dipeptide activates EcolC_0171 [dppA].
  EcolC_0171 [dppA] activates EcolC_1747 [tap].
  EcolC_1747 [tap] activates the complex of EcolC_1745 [cheW] + EcolC_1744 [cheA].
  Serine activates EcolC_3700 [tsr].
  EcolC_3700 [tsr] activates the complex of EcolC_1745 [cheW] + EcolC_1744 [cheA].
  L-Aspartate activates EcolC_1746 [tar].

## Genes
  EcolC_3700: methyl-accepting chemotaxis sensory transducer [K05874]
  EcolC_1746: methyl-accepting chemotaxis sensory transducer [K05875]
  EcolC_2238: methyl-accepting chemotaxis sensory transducer [K05876]
  EcolC_1747: methyl-accepting chemotaxis sensory transducer [K05877]
  EcolC_0628: methyl-accepting chemotaxis sensory transducer with Pas/Pac sensor [K03776]
  EcolC_3995: extracellular solute-binding protein family 1 [K10108]
  EcolC_4243: Monosaccharide-transporting ATPase [K10439]
  EcolC_1498: periplasmic binding protein/LacI transcriptional regulator [K10540]
  EcolC_0171: 4-phytase [K12368]
  EcolC_1744: CheA signal transduction histidine kinase [K03407; EC 2.7.13.3]
  EcolC_1745: CheW protein [K03408]
  EcolC_1750: response regulator receiver protein [K03413]
  EcolC_1751: chemotaxis phosphatase, CheZ [K03414]
  EcolC_1749: response regulator receiver modulated CheB methylesterase [K03412; EC 3.1.1.61, 3.5.1.44]
  EcolC_1748: MCP methyltransferase, CheR-type [K00575; EC 2.1.1.80]
  EcolC_1703: flagellar motor switch protein FliG [K02410]
  EcolC_3381: flagellar motor switch protein FliG [K02410]
  EcolC_1697: flagellar motor switch protein FliM [K02416]
  EcolC_3385: surface presentation of antigens (SPOA) protein [K02416]
  EcolC_1696: flagellar motor switch protein FliN [K02417]
  EcolC_3386: surface presentation of antigens (SPOA) protein [K02417]
  EcolC_1742: proton conductor component of motor [K02556]
  EcolC_3351: MotA/TolQ/ExbB proton channel [K02556]
  EcolC_1743: OmpA/MotB domain protein [K02557]
  EcolC_3350: OmpA/MotB domain protein [K02557]
